Lreu_LTH5448 (Lactobacillus_reuteri_MM41A_GEM): genome-scale metabolic model of Limosilactobacillus reuteri

The model has 1005 reactions, 894 metabolites and 970 genes. Metabolites by compartment: cytosol 739, extracellular space 106, default 49.
The model file names no subsystems; reactions are grouped by the subsystem or pathway that their identifiers have in BiGG, VMH, KEGG or MetaCyc, so a group may be only a fragment of its pathway.

Subsystems (reactions, genes):
- Transport: 112, 212
- Exchange and demand reactions: 105, 0
- Reactions with no subsystem: 91, 111
- Cofactor and Prosthetic Group Biosynthesis: 89, 97
- Nucleotide Salvage Pathway: 89, 74
- Cell Envelope Biosynthesis: 85, 35
- Alternate Carbon Metabolism: 51, 91
- Transport, extracellular: 39, 22
- Membrane Lipid Metabolism: 25, 29
- Glycerophospholipid metabolism: 25, 11
- Purine and Pyrimidine Biosynthesis: 23, 38
- tRNA charging: 19, 24
- Methionine Metabolism: 16, 18
- Tyrosine, Tryptophan, and Phenylalanine Metabolism: 16, 24
- Glycolysis / Gluconeogenesis: 16, 53
- Amino Acid Metabolism: 15, 13
- Threonine and Lysine Metabolism: 15, 25
- Arginine and proline metabolism: 14, 22
- Folate Metabolism: 10, 14
- Citric Acid Cycle: 8, 15
- Oxidative Phosphorylation: 8, 15
- Metabolite Repair: 8, 3
- Alanine and Aspartate Metabolism: 7, 11
- Sterol Biosynthesis: 7, 5
- Pentose phosphate pathway: 7, 14
- Pyruvate metabolism: 6, 24
- Peptidoglycan Metabolism: 6, 4
- Nitrogen metabolism: 5, 9
- Glycine and Serine Metabolism: 5, 13
- Carbohydrates and related molecules: 4, 3
- Purine metabolism: 4, 7
- Anaplerotic Reactions: 4, 8
- Riboflavin metabolism: 3, 5
- Butanoate metabolism: 3, 1
- Nucleotide Metabolism: 3, 5
- Cysteine Metabolism: 3, 7
- Fatty Acid Metabolism: 3, 1
- Glutamate metabolism: 3, 7
- Pyrimidine metabolism: 3, 2
- Valine, leucine and isoleucine degradation: 3, 4
- Valine, leucine, and isoleucine metabolism: 2, 7
- Carbohydrate Metabolism: 2, 3
- Nucleotides and nucleic acids: 2, 3
- Thiamine metabolism: 2, 4
- Glycerolipid metabolism: 2, 2
- Methylglyoxal Metabolism: 2, 5
- Membrane bioenergetics: 2, 9
- Amino acids and related molecules: 2, 3
- Cholesterol metabolism: 2, 3
- Teichoic acid biosynthesis: 2, 2
- Galactose metabolism: 2, 2
- Lipopolysaccharide Biosynthesis / Recycling: 2, 2
- Starch and sucrose metabolism: 2, 7
- Transport of unknown mechanism: 1, 0
- IMP Biosynthesis: 1, 4
- Murein Recycling: 1, 1
- 1 2 Propanediol Catabolism: 1, 2
- Peptidoglycan biosynthesis: 1, 2
- Coenzymes and prosthetic groups: 1, 1
- ATP-driven transport: 1, 2
- Biomass and maintenance functions: 1, 2
- Transport, Inner Membrane: 1, 16
- Folate biosynthesis: 1, 1
- Putative Transporters: 1, 1
- Nicotinate and nicotinamide metabolism: 1, 2
- Vitamins and Cofactor Biosynthesis: 1, 1
- Histidine metabolism: 1, 3
- Aromatic Compounds Degradation, Nicotinic acid pathway: 1, 1
- Fructose and mannose metabolism: 1, 1
- PEP-dependent transporter: 1, 9
- Selenoamino acid metabolism: 1, 3
- Transport, Outer Membrane Porin: 1, 1
- Tryptophan metabolism: 1, 3
- Polyprenyl Metabolism: 1, 1

Biomass reaction Biomass equation LLA specific: 0.0064 capsular polysaccharide linkage unit LRE specific [default] + 0.00074 DNA composition lactis specific [cytosol] + 0.00015 Lipoteichoic acid n16 with 0 38 ala and 062 gal [cytosol] + 0.119 Peptidoglycan [cytosol] + 0.004201 Protein for biomass lactis specific v3 [cytosol] + 0.00329 RNA biosynthesis lactis [cytosol] + 39.4 ATP [cytosol] + 0.000138 Cardiolipin lactis specific [cytosol] + 0.0002 Coenzyme A [cytosol] + 9.6e-05 Diglucosyl 1 2 diacylglycerol [cytosol] + 39.4 H2O [cytosol] + 1.3e-05 1 lysyl phosphatidyl glycerol LRE specific [default] + 1.3e-05 Monoglucosyl 1 2 diacylglycerol [cytosol] + 0.002 Nicotinamide adenine dinucleotide [cytosol] + 6.1e-05 Phospatidylglycerol Lactis specific [cytosol] + 1e-05 5,6,7,8-Tetrahydrofolate [cytosol] + 1e-05 Thiamine diphosphate [cytosol] + 0.0002 Undecaprenyl diphosphate [cytosol] => 39.4 ADP [cytosol] + 39.4 H+ [cytosol] + 39.4 Phosphate [cytosol]

Biomass reaction Biomass equation LLA specific: 0.0064 capsular polysaccharide linkage unit LRE specific [default] + 0.00074 DNA composition lactis specific [cytosol] + 0.00015 Lipoteichoic acid n16 with 0 38 ala and 062 gal [cytosol] + 0.119 Peptidoglycan [cytosol] + 0.004201 Protein for biomass lactis specific v3 [cytosol] + 0.00329 RNA biosynthesis lactis [cytosol] + 0.000138 Cardiolipin lactis specific [cytosol] + 0.0002 Coenzyme A [cytosol] + 9.6e-05 Diglucosyl 1 2 diacylglycerol [cytosol] + H2O [cytosol] + 1.3e-05 1 lysyl phosphatidyl glycerol LRE specific [default] + 1.3e-05 Monoglucosyl 1 2 diacylglycerol [cytosol] + 0.002 Nicotinamide adenine dinucleotide [cytosol] + 6.1e-05 Phospatidylglycerol Lactis specific [cytosol] + 1e-05 5,6,7,8-Tetrahydrofolate [cytosol] + 1e-05 Thiamine diphosphate [cytosol] + 0.0002 Undecaprenyl diphosphate [cytosol] =>